A KEGG organism pathway
Organism: Campylobacter lari RM2100 (Prokaryotes > Bacteria > Campylobacterota > Campylobacter) (part 1 of 2)
Genes are placed on KEGG's reference pathway by orthology. The organism may not use every step.

Reaction sequence 1:
Step 1: Pyruvate <=> (S)-2-Acetolactate. (S)-2-Acetolactate + CO2 <=> 2 Pyruvate (R00226, EC 2.2.1.6). Catalysed by acetolactate synthase I/II/III large subunit: ilvI (CLA_0813); acetolactate synthase I/III small subunit: ilvH (CLA_0812).
Step 2: (S)-2-Acetolactate <=> 3-Hydroxy-3-methyl-2-oxobutanoic acid (R05071, EC 1.1.1.86). Catalysed by ketol-acid reductoisomerase: ilvC (CLA_0948).
Step 3: 3-Hydroxy-3-methyl-2-oxobutanoic acid <=> (R)-2,3-Dihydroxy-3-methylbutanoate. (R)-2,3-Dihydroxy-3-methylbutanoate + NADP+ <=> 3-Hydroxy-3-methyl-2-oxobutanoic acid + NADPH + H+ (R04440, EC 1.1.1.86). Catalysed by ketol-acid reductoisomerase: ilvC.
Alternative to steps 2-3: (S)-2-Acetolactate => (R)-2,3-Dihydroxy-3-methylbutanoate. (R)-2,3-Dihydroxy-3-methylbutanoate + NADP+ <=> (S)-2-Acetolactate + NADPH + H+ (R04439, EC 1.1.1.86). Catalysed by ketol-acid reductoisomerase: ilvC.
Step 4: (R)-2,3-Dihydroxy-3-methylbutanoate <=> 3-Methyl-2-oxobutanoic acid. (R)-2,3-Dihydroxy-3-methylbutanoate <=> 3-Methyl-2-oxobutanoic acid + H2O (R04441, EC 4.2.1.9). Catalysed by dihydroxy-acid dehydratase: ilvD (CLA_1540).
Step 5: 3-Methyl-2-oxobutanoic acid <=> L-Valine. L-Valine + 2-Oxoglutarate <=> 3-Methyl-2-oxobutanoic acid + L-Glutamate (R01214, EC 2.6.1.42). Catalysed by branched-chain amino acid aminotransferase: ilvE (CLA_1403).
Step 6: New starting compound: 2-Oxobutanoate <=> (S)-2-Aceto-2-hydroxybutanoate. Pyruvate + 2-Oxobutanoate <=> (S)-2-Aceto-2-hydroxybutanoate + CO2 (R08648, EC 2.2.1.6). Catalysed by acetolactate synthase I/II/III large subunit: ilvI; acetolactate synthase I/III small subunit: ilvH.
Step 7: (S)-2-Aceto-2-hydroxybutanoate <=> (R)-3-Hydroxy-3-methyl-2-oxopentanoate (R05069, EC 1.1.1.86). Catalysed by ketol-acid reductoisomerase: ilvC.
Step 8: (R)-3-Hydroxy-3-methyl-2-oxopentanoate <=> (R)-2,3-Dihydroxy-3-methylpentanoate. (R)-2,3-Dihydroxy-3-methylpentanoate + NADP+ <=> (R)-3-Hydroxy-3-methyl-2-oxopentanoate + NADPH + H+ (R05068, EC 1.1.1.86). Catalysed by ketol-acid reductoisomerase: ilvC.
Step 9: (R)-2,3-Dihydroxy-3-methylpentanoate <=> (S)-3-Methyl-2-oxopentanoic acid. (R)-2,3-Dihydroxy-3-methylpentanoate <=> (S)-3-Methyl-2-oxopentanoic acid + H2O (R05070, EC 4.2.1.9). Catalysed by dihydroxy-acid dehydratase: ilvD.
Step 10: (S)-3-Methyl-2-oxopentanoic acid <=> L-Isoleucine. L-Isoleucine + 2-Oxoglutarate <=> (S)-3-Methyl-2-oxopentanoic acid + L-Glutamate (R02199, EC 2.6.1.42). Catalysed by branched-chain amino acid aminotransferase: ilvE.

Reaction sequence 2:
Step 1: 5-Phospho-alpha-D-ribose 1-diphosphate <=> 1-(5-Phospho-D-ribosyl)-ATP. 1-(5-Phospho-D-ribosyl)-ATP + Diphosphate <=> ATP + 5-Phospho-alpha-D-ribose 1-diphosphate (R01071, EC 2.4.2.17). Catalysed by ATP phosphoribosyltransferase: hisG(L) (CLA_0097).
Step 2: 1-(5-Phospho-D-ribosyl)-ATP <=> Phosphoribosyl-AMP. 1-(5-Phospho-D-ribosyl)-ATP + H2O <=> Phosphoribosyl-AMP + Diphosphate (R04035, EC 3.6.1.31). Catalysed by phosphoribosyl-AMP cyclohydrolase / phosphoribosyl-ATP pyrophosphohydrolase: hisIE (CLA_0104).
Step 3: Phosphoribosyl-AMP <=> 5-(5-Phospho-D-ribosylaminoformimino)-1-(5-phosphoribosyl)-imidazole-4-carboxamide. Phosphoribosyl-AMP + H2O <=> 5-(5-Phospho-D-ribosylaminoformimino)-1-(5-phosphoribosyl)-imidazole-4-carboxamide (R04037, EC 3.5.4.19). Catalysed by phosphoribosyl-AMP cyclohydrolase / phosphoribosyl-ATP pyrophosphohydrolase: hisIE.
Step 4: 5-(5-Phospho-D-ribosylaminoformimino)-1-(5-phosphoribosyl)-imidazole-4-carboxamide <=> N-(5'-Phospho-D-1'-ribulosylformimino)-5-amino-1-(5''-phospho-D-ribosyl)-4-imidazolecarboxamide (R04640, EC 5.3.1.16). Catalysed by phosphoribosylformimino-5-aminoimidazole carboxamide ribotide isomerase: hisA (CLA_0102).
Step 5: N-(5'-Phospho-D-1'-ribulosylformimino)-5-amino-1-(5''-phospho-D-ribosyl)-4-imidazolecarboxamide <=> D-erythro-1-(Imidazol-4-yl)glycerol 3-phosphate. N-(5'-Phospho-D-1'-ribulosylformimino)-5-amino-1-(5''-phospho-D-ribosyl)-4-imidazolecarboxamide + L-Glutamine <=> D-erythro-1-(Imidazol-4-yl)glycerol 3-phosphate + 1-(5'-Phosphoribosyl)-5-amino-4-imidazolecarboxamide + L-Glutamate (R04558, EC 4.3.2.10). Catalysed by imidazole glycerol-phosphate synthase subunit HisF: hisF (CLA_0103), CLA_1325; imidazole glycerol-phosphate synthase subunit HisH: hisH (CLA_0101), CLA_1326.
Step 6: D-erythro-1-(Imidazol-4-yl)glycerol 3-phosphate <=> 3-(Imidazol-4-yl)-2-oxopropyl phosphate. D-erythro-1-(Imidazol-4-yl)glycerol 3-phosphate <=> 3-(Imidazol-4-yl)-2-oxopropyl phosphate + H2O (R03457, EC 4.2.1.19). Catalysed by imidazoleglycerol-phosphate dehydratase / histidinol-phosphatase: hisBJ (CLA_0099).
Step 7: 3-(Imidazol-4-yl)-2-oxopropyl phosphate <=> L-Histidinol phosphate. L-Histidinol phosphate + 2-Oxoglutarate <=> 3-(Imidazol-4-yl)-2-oxopropyl phosphate + L-Glutamate (R03243, EC 2.6.1.9). Catalysed by histidinol-phosphate aminotransferase: hisC (CLA_1358).
Step 8: L-Histidinol phosphate <=> L-Histidinol. L-Histidinol phosphate + H2O <=> L-Histidinol + Orthophosphate (R03013, EC 3.1.3.15). Catalysed by imidazoleglycerol-phosphate dehydratase / histidinol-phosphatase: hisBJ.
Step 9: L-Histidinol <=> L-Histidinal. L-Histidinol + NAD+ <=> L-Histidinal + NADH + H+ (R03012, EC 1.1.1.23). Catalysed by histidinol dehydrogenase: hisD (CLA_0098).
Step 10: L-Histidinal <=> L-Histidine. L-Histidinal + H2O + NAD+ <=> L-Histidine + NADH + H+ (R01163, EC 1.1.1.23). Catalysed by histidinol dehydrogenase: hisD.

Reaction sequence 3:
Step 1: L-Glutamate <=> L-Glutamyl-tRNA(Glu). tRNA(Glu) + L-Glutamate + ATP <=> L-Glutamyl-tRNA(Glu) + Diphosphate + AMP (R05578, EC 6.1.1.17). Catalysed by glutamyl-tRNA synthetase: gltX2 (CLA_1293).
Step 2: L-Glutamyl-tRNA(Glu) <=> (S)-4-Amino-5-oxopentanoate. L-Glutamyl-tRNA(Glu) + NADPH + H+ <=> (S)-4-Amino-5-oxopentanoate + tRNA(Glu) + NADP+ (R04109, EC 1.2.1.70). Catalysed by glutamyl-tRNA reductase: hemA (CLA_0770).
Step 3: (S)-4-Amino-5-oxopentanoate <=> 5-Aminolevulinate. 5-Aminolevulinate <=> (S)-4-Amino-5-oxopentanoate (R02272, EC 5.4.3.8). Catalysed by glutamate-1-semialdehyde 2,1-aminomutase: hemL (CLA_0579).
Step 4: 5-Aminolevulinate <=> Porphobilinogen. 2 5-Aminolevulinate <=> Porphobilinogen + 2 H2O (R00036, EC 4.2.1.24). Catalysed by porphobilinogen synthase: hemB (CLA_1128).
Step 5: Porphobilinogen <=> Hydroxymethylbilane. 4 Porphobilinogen + H2O <=> Hydroxymethylbilane + 4 Ammonia (R00084, EC 2.5.1.61). Catalysed by hydroxymethylbilane synthase: hemC (CLA_0767).
Step 6: Hydroxymethylbilane <=> Uroporphyrinogen III. Hydroxymethylbilane <=> Uroporphyrinogen III + H2O (R03165, EC 4.2.1.75). Catalysed by uroporphyrinogen-III synthase: hemD (CLA_1120).
Step 7: Uroporphyrinogen III <=> Coproporphyrinogen III. Uroporphyrinogen III <=> Coproporphyrinogen III + 4 CO2 (R03197, EC 4.1.1.37). Catalysed by uroporphyrinogen decarboxylase: hemE (CLA_0529).
Step 8: Coproporphyrinogen III <=> Protoporphyrinogen IX. Coproporphyrinogen III + 2 S-Adenosyl-L-methionine <=> Protoporphyrinogen IX + 2 CO2 + 2 L-Methionine + 2 5'-Deoxyadenosine (R06895, EC 1.3.98.3). Catalysed by oxygen-independent coproporphyrinogen III oxidase: hemN2 (CLA_1130).
Step 9: Protoporphyrinogen IX => Protoporphyrin. Protoporphyrinogen IX + 3 Acceptor <=> Protoporphyrin + 3 Reduced acceptor (R12605, EC 1.3.99.-). Catalysed by protoporphyrinogen IX oxidase: CLA_1564.
Step 10: Protoporphyrin <=> Heme. Protoporphyrin + Fe2+ <=> Heme + 2 H+ (R00310, EC 4.98.1.1). Catalysed by protoporphyrin/coproporphyrin ferrochelatase: hemH (CLA_1069).

Reaction sequence 4:
Step 1: Phosphoenolpyruvate + D-Erythrose 4-phosphate <=> 2-Dehydro-3-deoxy-D-arabino-heptonate 7-phosphate. Phosphoenolpyruvate + D-Erythrose 4-phosphate + H2O <=> 2-Dehydro-3-deoxy-D-arabino-heptonate 7-phosphate + Orthophosphate (R01826, EC 2.5.1.54). Catalysed by 3-deoxy-7-phosphoheptulonate synthase: aroG (CLA_0990).
Step 2: 2-Dehydro-3-deoxy-D-arabino-heptonate 7-phosphate <=> 3-Dehydroquinate. 2-Dehydro-3-deoxy-D-arabino-heptonate 7-phosphate <=> 3-Dehydroquinate + Orthophosphate (R03083, EC 4.2.3.4). Catalysed by 3-dehydroquinate synthase: aroB (CLA_0696).
Step 3: 3-Dehydroquinate <=> 3-Dehydroshikimate. 3-Dehydroquinate <=> 3-Dehydroshikimate + H2O (R03084, EC 4.2.1.10). Catalysed by 3-dehydroquinate dehydratase II: aroD (CLA_0230).
Step 4: 3-Dehydroshikimate <=> Shikimate. Shikimate + NADP+ <=> 3-Dehydroshikimate + NADPH + H+ (R02413, EC 1.1.1.25). Catalysed by shikimate dehydrogenase: aroE (CLA_0492).
Step 5: Shikimate <=> Shikimate 3-phosphate. ATP + Shikimate <=> ADP + Shikimate 3-phosphate (R02412, EC 2.7.1.71). Catalysed by shikimate kinase: aroK (CLA_0535).
Step 6: Shikimate 3-phosphate <=> 5-O-(1-Carboxyvinyl)-3-phosphoshikimate. Phosphoenolpyruvate + Shikimate 3-phosphate <=> Orthophosphate + 5-O-(1-Carboxyvinyl)-3-phosphoshikimate (R03460, EC 2.5.1.19). Catalysed by 3-phosphoshikimate 1-carboxyvinyltransferase: aroA (CLA_1192).
Step 7: 5-O-(1-Carboxyvinyl)-3-phosphoshikimate <=> Chorismate. 5-O-(1-Carboxyvinyl)-3-phosphoshikimate <=> Chorismate + Orthophosphate (R01714, EC 4.2.3.5). Catalysed by chorismate synthase: aroC (CLA_1492).

Reaction sequence 5:
Step 1: L-Aspartate <=> 4-Phospho-L-aspartate. ATP + L-Aspartate <=> ADP + 4-Phospho-L-aspartate (R00480, EC 2.7.2.4). Catalysed by aspartate kinase: lysC (CLA_0669).
Step 2: 4-Phospho-L-aspartate <=> L-Aspartate 4-semialdehyde. L-Aspartate 4-semialdehyde + Orthophosphate + NADP+ <=> 4-Phospho-L-aspartate + NADPH + H+ (R02291, EC 1.2.1.11). Catalysed by aspartate-semialdehyde dehydrogenase: asd (CLA_0527).
Step 3: L-Aspartate 4-semialdehyde <=> L-Homoserine. L-Homoserine + NAD+ <=> L-Aspartate 4-semialdehyde + NADH + H+ (R01773, EC 1.1.1.3). Catalysed by homoserine dehydrogenase: hom (CLA_1413). Alternatively: L-Homoserine + NADP+ <=> L-Aspartate 4-semialdehyde + NADPH + H+ (R01775, EC 1.1.1.3). Catalysed by homoserine dehydrogenase: hom.
Step 4: L-Homoserine <=> O-Phospho-L-homoserine. ATP + L-Homoserine <=> ADP + O-Phospho-L-homoserine (R01771, EC 2.7.1.39). Catalysed by homoserine kinase: thrB (CLA_0220).
Step 5: O-Phospho-L-homoserine <=> L-Threonine. O-Phospho-L-homoserine + H2O <=> L-Threonine + Orthophosphate (R01466, EC 4.2.3.1). Catalysed by threonine synthase: thrC (CLA_0902).

Reaction sequence 6:
Step 1: L-Serine <=> O-Acetyl-L-serine. L-Serine + Acetyl-CoA <=> O-Acetyl-L-serine + CoA (R00586, EC 2.3.1.30). Catalysed by serine O-acetyltransferase: cysE (CLA_0747).
Step 2: O-Acetyl-L-serine + Hydrogen sulfide <=> L-Cysteine. O-Acetyl-L-serine + Hydrogen sulfide <=> L-Cysteine + Acetate (R00897, EC 2.5.1.47). Catalysed by cysteine synthase: cysK (CLA_1224).

Reaction sequence 7 (genes listed for only part of it):
Step 1: GTP <=> 2,5-Diamino-6-(5-phospho-D-ribosylamino)pyrimidin-4(3H)-one. GTP + 4 H2O <=> Formate + 2,5-Diamino-6-(5-phospho-D-ribosylamino)pyrimidin-4(3H)-one + 2 Orthophosphate (R00425, EC 3.5.4.25). Catalysed by GTP cyclohydrolase II: ribA (CLA_1127); 3,4-dihydroxy 2-butanone 4-phosphate synthase / GTP cyclohydrolase II: ribAB (CLA_0604).
Step 2: 2,5-Diamino-6-(5-phospho-D-ribosylamino)pyrimidin-4(3H)-one <=> 5-Amino-6-(5'-phosphoribosylamino)uracil. 2,5-Diamino-6-(5-phospho-D-ribosylamino)pyrimidin-4(3H)-one + H2O <=> 5-Amino-6-(5'-phosphoribosylamino)uracil + Ammonia (R03459, EC 3.5.4.26). Catalysed by diaminohydroxyphosphoribosylaminopyrimidine deaminase / 5-amino-6-(5-phosphoribosylamino)uracil reductase: ribD (CLA_0227).
Step 3: 5-Amino-6-(5'-phosphoribosylamino)uracil <=> 5-Amino-6-(5'-phospho-D-ribitylamino)uracil. 5-Amino-6-(5'-phospho-D-ribitylamino)uracil + NADP+ <=> 5-Amino-6-(5'-phosphoribosylamino)uracil + NADPH + H+ (R03458, EC 1.1.1.193). Catalysed by diaminohydroxyphosphoribosylaminopyrimidine deaminase / 5-amino-6-(5-phosphoribosylamino)uracil reductase: ribD.
Step 4: 5-Amino-6-(5'-phospho-D-ribitylamino)uracil <=> 5-Amino-6-(1-D-ribitylamino)uracil. Reaction R07280. No gene is listed for this step.
Step 5: New starting compound: D-Ribulose 5-phosphate <=> L-3,4-Dihydroxybutan-2-one 4-phosphate. D-Ribulose 5-phosphate <=> L-3,4-Dihydroxybutan-2-one 4-phosphate + Formate (R07281, EC 4.1.99.12). Catalysed by 3,4-dihydroxy 2-butanone 4-phosphate synthase / GTP cyclohydrolase II: ribAB.
Step 6: 5-Amino-6-(1-D-ribitylamino)uracil + L-3,4-Dihydroxybutan-2-one 4-phosphate <=> 6,7-Dimethyl-8-(D-ribityl)lumazine. 5-Amino-6-(1-D-ribitylamino)uracil + L-3,4-Dihydroxybutan-2-one 4-phosphate <=> 6,7-Dimethyl-8-(D-ribityl)lumazine + 2 H2O + Orthophosphate (R04457, EC 2.5.1.78). Catalysed by 6,7-dimethyl-8-ribityllumazine synthase: ribH (CLA_0540).
Step 7: 6,7-Dimethyl-8-(D-ribityl)lumazine <=> Riboflavin. 2 6,7-Dimethyl-8-(D-ribityl)lumazine <=> Riboflavin + 5-Amino-6-(1-D-ribitylamino)uracil (R00066, EC 2.5.1.9). Catalysed by riboflavin synthase: ribE (CLA_1099).
Step 8: Riboflavin <=> FMN. ATP + Riboflavin <=> ADP + FMN (R00549, EC 2.7.1.26). Catalysed by riboflavin kinase / FMN adenylyltransferase: ribF (CLA_0675).
Step 9: FMN <=> FAD. ATP + FMN <=> Diphosphate + FAD (R00161, EC 2.7.7.2). Catalysed by riboflavin kinase / FMN adenylyltransferase: ribF.

Reaction sequence 8 (genes listed for only part of it):
Step 1: D-Glyceraldehyde 3-phosphate + Pyruvate <=> 1-Deoxy-D-xylulose 5-phosphate. Pyruvate + D-Glyceraldehyde 3-phosphate <=> 1-Deoxy-D-xylulose 5-phosphate + CO2 (R05636, EC 2.2.1.7). Catalysed by 1-deoxy-D-xylulose-5-phosphate synthase: dxs (CLA_1354).
Step 2: 1-Deoxy-D-xylulose 5-phosphate <=> 2-C-Methyl-D-erythritol 4-phosphate. 2-C-Methyl-D-erythritol 4-phosphate + NADP+ <=> 1-Deoxy-D-xylulose 5-phosphate + NADPH + H+ (R05688, EC 1.1.1.267). Catalysed by 1-deoxy-D-xylulose-5-phosphate reductoisomerase: dxr (CLA_1534).
Step 3: 2-C-Methyl-D-erythritol 4-phosphate <=> 4-(Cytidine 5'-diphospho)-2-C-methyl-D-erythritol. 2-C-Methyl-D-erythritol 4-phosphate + CTP <=> 4-(Cytidine 5'-diphospho)-2-C-methyl-D-erythritol + Diphosphate (R05633, EC 2.7.7.60). Catalysed by 2-C-methyl-D-erythritol 4-phosphate cytidylyltransferase / 2-C-methyl-D-erythritol 2,4-cyclodiphosphate synthase: ispDF (CLA_0245).
Step 4: 4-(Cytidine 5'-diphospho)-2-C-methyl-D-erythritol <=> 2-Phospho-4-(cytidine 5'-diphospho)-2-C-methyl-D-erythritol. 4-(Cytidine 5'-diphospho)-2-C-methyl-D-erythritol + ATP <=> 2-Phospho-4-(cytidine 5'-diphospho)-2-C-methyl-D-erythritol + ADP (R05634, EC 2.7.1.148). Catalysed by 4-diphosphocytidyl-2-C-methyl-D-erythritol kinase: ispE (CLA_1059).
Step 5: 2-Phospho-4-(cytidine 5'-diphospho)-2-C-methyl-D-erythritol <=> 2-C-Methyl-D-erythritol 2,4-cyclodiphosphate. 2-Phospho-4-(cytidine 5'-diphospho)-2-C-methyl-D-erythritol <=> 2-C-Methyl-D-erythritol 2,4-cyclodiphosphate + CMP (R05637, EC 4.6.1.12). Catalysed by 2-C-methyl-D-erythritol 4-phosphate cytidylyltransferase / 2-C-methyl-D-erythritol 2,4-cyclodiphosphate synthase: ispDF.
Step 6: 2-C-Methyl-D-erythritol 2,4-cyclodiphosphate <=> 1-Hydroxy-2-methyl-2-butenyl 4-diphosphate. 2-C-Methyl-D-erythritol 2,4-cyclodiphosphate + 2 Reduced ferredoxin <=> 1-Hydroxy-2-methyl-2-butenyl 4-diphosphate + H2O + 2 Oxidized ferredoxin (R08689, EC 1.17.7.1). Catalysed by (E)-4-hydroxy-3-methylbut-2-enyl-diphosphate synthase: ispG (CLA_1181). Alternatively: 1-Hydroxy-2-methyl-2-butenyl 4-diphosphate + H2O + Oxidized flavodoxin <=> 2-C-Methyl-D-erythritol 2,4-cyclodiphosphate + Reduced flavodoxin (R10859, EC 1.17.7.3). Catalysed by (E)-4-hydroxy-3-methylbut-2-enyl-diphosphate synthase: ispG.
Step 7: 1-Hydroxy-2-methyl-2-butenyl 4-diphosphate <=> Isopentenyl diphosphate. 1-Hydroxy-2-methyl-2-butenyl 4-diphosphate + 2 Reduced ferredoxin + 2 H+ <=> Isopentenyl diphosphate + 2 Oxidized ferredoxin + H2O (R05884, EC 1.17.7.4). Catalysed by 4-hydroxy-3-methylbut-2-en-1-yl diphosphate reductase: ispH (CLA_1191).
Step 8: Isopentenyl diphosphate <=> Dimethylallyl diphosphate. Reaction R01123. No gene is listed for this step.

Reaction sequence 9 (genes listed for only part of it):
Step 1: L-Aspartate <=> 4-Phospho-L-aspartate. Reaction R00480 (lysC), as in step 1 of reaction sequence 5.
Step 2: 4-Phospho-L-aspartate <=> L-Aspartate 4-semialdehyde. Reaction R02291 (asd), as in step 2 of reaction sequence 5.
Step 3: L-Aspartate 4-semialdehyde <=> (2S,4S)-4-Hydroxy-2,3,4,5-tetrahydrodipicolinate. L-Aspartate 4-semialdehyde + Pyruvate <=> (2S,4S)-4-Hydroxy-2,3,4,5-tetrahydrodipicolinate + H2O (R10147, EC 4.3.3.7). Catalysed by 4-hydroxy-tetrahydrodipicolinate synthase: dapA (CLA_0626).
Step 4: (2S,4S)-4-Hydroxy-2,3,4,5-tetrahydrodipicolinate <=> 2,3,4,5-Tetrahydrodipicolinate. 2,3,4,5-Tetrahydrodipicolinate + NAD+ + H2O <=> (2S,4S)-4-Hydroxy-2,3,4,5-tetrahydrodipicolinate + NADH + H+ (R04198, EC 1.17.1.8). Catalysed by 4-hydroxy-tetrahydrodipicolinate reductase: dapB (CLA_1408). Alternatively: 2,3,4,5-Tetrahydrodipicolinate + NADP+ + H2O <=> (2S,4S)-4-Hydroxy-2,3,4,5-tetrahydrodipicolinate + NADPH + H+ (R04199, EC 1.17.1.8). Catalysed by 4-hydroxy-tetrahydrodipicolinate reductase: dapB.
Step 5: 2,3,4,5-Tetrahydrodipicolinate <=> LL-2,6-Diaminoheptanedioate. Reaction R07613. No gene is listed for this step.
Step 6: LL-2,6-Diaminoheptanedioate <=> meso-2,6-Diaminoheptanedioate (R02735, EC 5.1.1.7). Catalysed by diaminopimelate epimerase: dapF (CLA_0054).
Step 7: meso-2,6-Diaminoheptanedioate <=> L-Lysine. meso-2,6-Diaminoheptanedioate <=> L-Lysine + CO2 (R00451, EC 4.1.1.20). Catalysed by diaminopimelate decarboxylase: lysA (CLA_1361).

Reaction sequence 10 (genes listed for only part of it):
Step 1: Ammonia <=> L-Glutamine. ATP + L-Glutamate + Ammonia <=> ADP + Orthophosphate + L-Glutamine (R00253, EC 6.3.1.2). Catalysed by glutamine synthetase: glnA (CLA_1007).
Step 2: L-Glutamine <=> Carbamoyl phosphate. 2 ATP + L-Glutamine + HCO3- + H2O <=> 2 ADP + Orthophosphate + L-Glutamate + Carbamoyl phosphate (R00575, EC 6.3.5.5). Catalysed by carbamoyl-phosphate synthase large subunit: carB (CLA_1394); carbamoyl-phosphate synthase small subunit: carA (CLA_0372).
Step 3: Carbamoyl phosphate <=> L-Citrulline. Reaction R01398. No gene is listed for this step.
Step 4: L-Citrulline <=> N-(L-Arginino)succinate. ATP + L-Citrulline + L-Aspartate <=> AMP + Diphosphate + N-(L-Arginino)succinate (R01954, EC 6.3.4.5). Catalysed by argininosuccinate synthase: argG (CLA_0754).
Step 5: N-(L-Arginino)succinate <=> L-Arginine. N-(L-Arginino)succinate <=> Fumarate + L-Arginine (R01086, EC 4.3.2.1). Catalysed by argininosuccinate lyase: argH (CLA_0275).
Step 6: L-Arginine <=> CO2 + Ammonia. Reaction R13308. No gene is listed for this step.

Reaction sequence 11:
Step 1: Dimethylallyl diphosphate + Isopentenyl diphosphate <=> Geranyl diphosphate. Dimethylallyl diphosphate + Isopentenyl diphosphate <=> Diphosphate + Geranyl diphosphate (R01658, EC 2.5.1.1). Catalysed by geranylgeranyl diphosphate synthase, type II: ispA (CLA_0115).
Step 2: Geranyl diphosphate + Isopentenyl diphosphate <=> trans,trans-Farnesyl diphosphate. Geranyl diphosphate + Isopentenyl diphosphate <=> Diphosphate + trans,trans-Farnesyl diphosphate (R02003, EC 2.5.1.10). Catalysed by geranylgeranyl diphosphate synthase, type II: ispA.
Step 3: trans,trans-Farnesyl diphosphate + Isopentenyl diphosphate <=> Geranylgeranyl diphosphate. trans,trans-Farnesyl diphosphate + Isopentenyl diphosphate <=> Diphosphate + Geranylgeranyl diphosphate (R02061, EC 2.5.1.29). Catalysed by geranylgeranyl diphosphate synthase, type II: ispA.

Further reactions:
trans-Anhydromevalonate 5-phosphate <=> Isopentenyl phosphate. trans-Anhydromevalonate 5-phosphate <=> Isopentenyl phosphate + CO2 (R12895, EC 4.1.1.126). Catalysed by flavin prenyltransferase: ubiX (CLA_0742).
2-Phosphoglycolate <=> Glycolate. 2-Phosphoglycolate + H2O <=> Glycolate + Orthophosphate (R01334, EC 3.1.3.18). Catalysed by phosphoglycolate phosphatase: CLA_0387, CLA_0774.
Glycolate + Oxygen <=> Glyoxylate + Hydrogen peroxide (R00475, EC 1.1.3.15). Catalysed by glycolate dehydrogenase FAD-linked subunit: CLA_1218; glycolate dehydrogenase iron-sulfur subunit: CLA_1131.
Hydrogen peroxide <=> Oxygen. 2 Hydrogen peroxide <=> Oxygen + 2 H2O (R00009, EC 1.11.1.6). Catalysed by catalase: katA (CLA_0273).
Glycine <=> L-Serine. 5,10-Methylenetetrahydrofolate + Glycine + H2O <=> Tetrahydrofolate + L-Serine (R00945, EC 2.1.2.1). Catalysed by glycine hydroxymethyltransferase: glyA (CLA_0489).
Demethylmenaquinol <=> Menaquinol. Demethylmenaquinol + S-Adenosyl-L-methionine <=> Menaquinol + S-Adenosyl-L-homocysteine (R09736, EC 2.1.1.163). Catalysed by demethylmenaquinone methyltransferase / 2-methoxy-6-polyprenyl-1,4-benzoquinol methylase: ubiE (CLA_1351).
4-Hydroxybenzoate + all-trans-Polyprenyl diphosphate <=> 4-Hydroxy-3-polyprenylbenzoate. all-trans-Polyprenyl diphosphate + 4-Hydroxybenzoate <=> 4-Hydroxy-3-polyprenylbenzoate + Diphosphate (R05000, EC 2.5.1.39). Catalysed by 4-hydroxybenzoate polyprenyltransferase: ubiA (CLA_1428).
4-Hydroxy-3-polyprenylbenzoate <=> 2-Polyprenylphenol. 2-Polyprenylphenol + CO2 <=> 4-Hydroxy-3-polyprenylbenzoate (R04985, EC 4.1.1.98). Catalysed by 4-hydroxy-3-polyprenylbenzoate decarboxylase: menA (CLA_0766); flavin prenyltransferase: ubiX.
2-Methoxy-6-all-trans-polyprenyl-1,4-benzoquinol <=> 5-Methoxy-2-methyl-3-(all-trans-polyprenyl)benzene-1,4-diol. S-Adenosyl-L-methionine + 2-Methoxy-6-all-trans-polyprenyl-1,4-benzoquinol <=> S-Adenosyl-L-homocysteine + 5-Methoxy-2-methyl-3-(all-trans-polyprenyl)benzene-1,4-diol (R09737, EC 2.1.1.201). Catalysed by demethylmenaquinone methyltransferase / 2-methoxy-6-polyprenyl-1,4-benzoquinol methylase: ubiE.
D-Mannose 6-phosphate <=> D-Mannose 1-phosphate (R01818, EC 5.4.2.8). Catalysed by phosphomannomutase / phosphoglucomutase: CLA_0256.
Anthraniloyl-CoA <=> 2-Methylquinolin-4-ol. Anthraniloyl-CoA + 2 Malonyl-CoA <=> 2-Methylquinolin-4-ol + 3 CO2 + 3 CoA (R12049, EC 2.3.1.-). Catalysed by acyl carrier protein: acpP1 (CLA_0285), acpP2 (CLA_1302), acpP3 (CLA_1306).
Indoleglycerol phosphate <=> Indole. Indoleglycerol phosphate <=> Indole + D-Glyceraldehyde 3-phosphate (R02340, EC 4.2.1.20). Catalysed by tryptophan synthase beta chain: trpB (CLA_1344).
L-Methionine <=> S-Adenosyl-L-methionine. Orthophosphate + Diphosphate + S-Adenosyl-L-methionine <=> ATP + L-Methionine + H2O (R00177, EC 2.5.1.6). Catalysed by S-adenosylmethionine synthetase: metK (CLA_1051).
(S)-Malate <=> Oxaloacetate. (S)-Malate + NAD+ <=> Oxaloacetate + NADH + H+ (R00342, EC 1.1.1.37). Catalysed by malate dehydrogenase: mdh (CLA_0818).
1-(2-Carboxyphenylamino)-1-deoxy-D-ribulose 5-phosphate <=> Indoleglycerol phosphate. 1-(2-Carboxyphenylamino)-1-deoxy-D-ribulose 5-phosphate <=> Indoleglycerol phosphate + CO2 + H2O (R03508, EC 4.1.1.48). Catalysed by indole-3-glycerol phosphate synthase: CLA_0926.
Indoleglycerol phosphate <=> L-Tryptophan. L-Serine + Indoleglycerol phosphate <=> L-Tryptophan + D-Glyceraldehyde 3-phosphate + H2O (R02722, EC 4.2.1.20). Catalysed by tryptophan synthase beta chain: trpB.
Chorismate <=> Prephenate (R01715, EC 5.4.99.5). Catalysed by chorismate mutase / prephenate dehydratase: pheA (CLA_1359).
Prephenate <=> Phenylpyruvate. Prephenate <=> Phenylpyruvate + H2O + CO2 (R01373, EC 4.2.1.51). Catalysed by chorismate mutase / prephenate dehydratase: pheA.
Phenylpyruvate <=> L-Phenylalanine. L-Phenylalanine + 2-Oxoglutarate <=> Phenylpyruvate + L-Glutamate (R00694, EC 2.6.1.1, 2.6.1.9). Catalysed by aspartate aminotransferase: aspB (CLA_0583); histidinol-phosphate aminotransferase: hisC.

This pathway is Biosynthesis of secondary metabolites - Campylobacter lari RM2100.
KEGG pathway cla01110
Class: Pathway map
